Propanoate metabolism in Enterococcus faecium 1231502
Subsystem of AGORA2 Enterococcus faecium 1231502, a genome-scale metabolic model of Enterococcus faecium 1231502, version 2.01. It holds 9 reactions and 15 genes.

- 2-Hydroxybutyrate + NAD+ <-> 2-Oxobutanoate + H+ + NADH in the cytosol. 2-Hydroxybutyrate:NAD+ Oxidoreductase (EC 1.1.1.27), encoded by EFQG_RS07010 or E6A31_RS12500 [WP_002287399.1] or E6A31_RS06465 [WP_002289717.1] or EFQG_RS15025.
- 2-Oxobutanoate + CoA -> Formate + Propanoyl-CoA in the cytosol. 2-Oxobutanoate formate lyase (EC 2.3.1.54), encoded by EFQG_RS08070.
- phosphate + Propanoyl-CoA -> CoA + Propanoyl phosphate in the cytosol. Phosphate acetyltransferase (EC 2.3.1.8), encoded by pta [WP_002287068.1] or EFQG_RS11830.
- ADP + Propanoyl phosphate <-> ATP + Propionate in the cytosol. Propionate kinase (EC 2.7.2.1), encoded by EFQG_RS12865 or E6A31_RS11830 [WP_002286171.1].
- (S)-methylmalonyl-CoA(5-) + Pyruvate <-> Oxaloacetate + Propanoyl-CoA in the cytosol. S 2 Methyl 3 oxopropanoyl CoA pyruvate carboxyltransferase, encoded by EFQG_RS07130 or E6A31_RS06345 [WP_002288872.1].
- Malonyl-CoA + Pyruvate <-> Acetyl-CoA + Oxaloacetate in the cytosol. Malonyl CoA pyruvate carboxytransferase, encoded by EFQG_RS07130 or E6A31_RS06345 [WP_002288872.1].
- Acetoacetate + ATP + CoA -> Acetoacetyl-CoA + AMP + Diphosphate in the cytosol. Acetoacetyl Coenzyme A:Acetate Coa-Transferase (EC 6.2.1.16), encoded by EFQG_RS06900 and unknown gene.
- ATP + H+ + Isobutyrate, 2-Methylpropanoate <-> 2-Methylpropanoyl phosphate + ADP in the cytosol. ATP:branched-chain-fatty-acid 1-phosphotransferase, encoded by WP_002286872.1.
- CoA + 3-oxopropanoate + NADP+ <-> H+ + Malonyl-CoA + NADPH in the cytosol. 3-Oxopropanoate:NADP+ oxidoreductase (decarboxylating, CoA-acetylating), encoded by WP_002305431.1 or EFQG_RS12710.